KBase model GCF_001553935.1: Vitamin B6 metabolism
Organism: Actinomyces oris
4 reactions and 6 genes.
The model file names no subsystems; reactions are grouped by the subsystem or pathway that their identifiers have in BiGG, VMH, KEGG or MetaCyc, so a group may be only a fragment of its pathway.

1. D-erythrose 4-phosphate:NAD+ oxidoreductase (rxn01331_c0), EC 1.2.1.72
   H2O + NAD + D-Erythrose4-phosphate => NADH + 2 H+ + 4-Phosphoerythronate  (cytosol)
   Genes: AXE84_RS00325 and AXE84_RS11285

2. O-Phospho-4-hydroxy-L-threonine phospho-lyase (adding water) (rxn03446_c0), EC 4.2.3.1
   H2O + 4-(Phosphonooxy)-threonine => Phosphate + 4-Hydroxy-L-threonine  (cytosol)
   Genes: AXE84_RS05070

3. Pyridoxal 5-phosphate synthase (rxn05144_c0)
   L-Glutamine + Glyceraldehyde3-phosphate + D-Ribulose5-phosphate => 3 H2O + Phosphate + Pyridoxal phosphate + L-Glutamate + H+  (cytosol)
   Genes: AXE84_RS10590 or AXE84_RS10580

4. O-Phospho-4-hydroxy-L-threonine:2-oxoglutarate aminotransferase (rxn03445_c0), EC 2.6.1.52
   2-Oxoglutarate + 4-(Phosphonooxy)-threonine <=> L-Glutamate + 2-Oxo-3-hydroxy-4-phosphobutanoate  (cytosol)
   Genes: AXE84_RS05155